A KEGG organism pathway
Organism: Lutra lutra (Eurasian river otter) (Eukaryotes > Animals > Mammals > Carnivora)
Genes are placed on KEGG's reference pathway by orthology. The organism may not use every step.

## Reaction sequence 1 (genes listed for only part of it)
1) UDP-N-acetyl-alpha-D-glucosamine => N-Acetyl-D-mannosamine. UDP-N-acetyl-alpha-D-glucosamine + H2O <=> N-Acetyl-D-mannosamine + UDP (R00414, EC 3.2.1.183). Catalysed by bifunctional UDP-N-acetylglucosamine 2-epimerase / N-acetylmannosamine kinase: GNE (125083210).
2) N-Acetyl-D-mannosamine => N-Acetyl-D-mannosamine 6-phosphate. ATP + N-Acetyl-D-mannosamine <=> ADP + N-Acetyl-D-mannosamine 6-phosphate (R02705, EC 2.7.1.60). Catalysed by bifunctional UDP-N-acetylglucosamine 2-epimerase / N-acetylmannosamine kinase: GNE.
3) N-Acetyl-D-mannosamine 6-phosphate => N-Acetylneuraminate 9-phosphate. N-Acetylneuraminate 9-phosphate + Orthophosphate <=> N-Acetyl-D-mannosamine 6-phosphate + Phosphoenolpyruvate + H2O (R04435, EC 2.5.1.56, 2.5.1.57). Catalysed by sialic acid synthase: NANS (125083268).
4) N-Acetylneuraminate 9-phosphate => N-Acetylneuraminate. N-Acetylneuraminate 9-phosphate + H2O <=> N-Acetylneuraminate + Orthophosphate (R01805, EC 3.1.3.29). Catalysed by N-acylneuraminate-9-phosphatase: NANP (125108434).
5) N-Acetylneuraminate <=> CMP-N-acetylneuraminate. CTP + N-Acetylneuraminate <=> Diphosphate + CMP-N-acetylneuraminate (R01117, EC 2.7.7.43). Catalysed by N-acylneuraminate/3-deoxy-D-glycero-D-galacto-nononate cytidylyltransferase: CMAS (125107288).
6) CMP-N-acetylneuraminate <=> CMP-N-glycoloylneuraminate. Reaction R01115. No gene is listed for this step.

## Reaction sequence 2
1) D-Fructose 6-phosphate => D-Glucosamine 6-phosphate. L-Glutamine + D-Fructose 6-phosphate <=> L-Glutamate + D-Glucosamine 6-phosphate (R00768, EC 2.6.1.16). Catalysed by glutamine---fructose-6-phosphate transaminase (isomerizing): GFPT2 (125099731), GFPT1 (125110050).
2) D-Glucosamine 6-phosphate => N-Acetyl-D-glucosamine 6-phosphate. Acetyl-CoA + D-Glucosamine 6-phosphate <=> CoA + N-Acetyl-D-glucosamine 6-phosphate (R02058, EC 2.3.1.4). Catalysed by glucosamine-phosphate N-acetyltransferase: GNPNAT1 (125103930).
3) N-Acetyl-D-glucosamine 6-phosphate <=> N-Acetyl-alpha-D-glucosamine 1-phosphate (R08193, EC 5.4.2.3). Catalysed by phosphoacetylglucosamine mutase: PGM3 (125101513).
4) N-Acetyl-alpha-D-glucosamine 1-phosphate => UDP-N-acetyl-alpha-D-glucosamine. UTP + N-Acetyl-alpha-D-glucosamine 1-phosphate <=> Diphosphate + UDP-N-acetyl-alpha-D-glucosamine (R00416, EC 2.7.7.23). Catalysed by UDP-N-acetylglucosamine/UDP-N-acetylgalactosamine diphosphorylase: UAP1L1 (125083759), UAP1 (125085858).

## Reaction sequence 3
1) alpha-D-Glucose => alpha-D-Glucose 6-phosphate. ATP + alpha-D-Glucose <=> ADP + alpha-D-Glucose 6-phosphate (R01786, EC 2.7.1.1, 2.7.1.2). Catalysed by hexokinase: HK1 (125084280), HKDC1 (125084281), HK3 (125099762), HK2 (125108654); glucokinase: GCK (125081245).
2) alpha-D-Glucose 6-phosphate => D-Glucose 1-phosphate. D-Glucose 1-phosphate <=> alpha-D-Glucose 6-phosphate (R00959, EC 5.4.2.2). Catalysed by phosphoglucomutase: PGM1 (125097993), 125100008; phosphoglucomutase / phosphopentomutase: PGM2 (125093626).
3) D-Glucose 1-phosphate => UDP-glucose. UTP + D-Glucose 1-phosphate <=> Diphosphate + UDP-glucose (R00289, EC 2.7.7.9). Catalysed by UTP--glucose-1-phosphate uridylyltransferase: UGP2 (125109472).

## Reaction sequence 4
1) D-Mannose => D-Mannose 6-phosphate. ATP + D-Mannose <=> ADP + D-Mannose 6-phosphate (R01326, EC 2.7.1.1). Catalysed by hexokinase: HK1, HKDC1, HK3, HK2.
2) D-Mannose 6-phosphate <=> D-Mannose 1-phosphate (R01818, EC 5.4.2.8). Catalysed by phosphomannomutase: PMM2 (125090167), PMM1 (125107181).
3) D-Mannose 1-phosphate => GDP-mannose. GTP + D-Mannose 1-phosphate <=> Diphosphate + GDP-mannose (R00885, EC 2.7.7.13). Catalysed by mannose-1-phosphate guanylyltransferase: GMPPB (125080095), 125090266, GMPPA (125095892).

## Reaction sequence 5
1) alpha-D-Galactose => alpha-D-Galactose 1-phosphate. ATP + alpha-D-Galactose <=> ADP + alpha-D-Galactose 1-phosphate (R01092, EC 2.7.1.6). Catalysed by galactokinase: GALK1 (125087148).
2) alpha-D-Galactose 1-phosphate => UDP-alpha-D-galactose. UDP-glucose + alpha-D-Galactose 1-phosphate <=> D-Glucose 1-phosphate + UDP-alpha-D-galactose (R00955, EC 2.7.7.12). Catalysed by UDPglucose--hexose-1-phosphate uridylyltransferase: GALT (125083415).

## Reaction sequence 6
1) GDP-mannose => GDP-4-dehydro-6-deoxy-D-mannose. GDP-mannose <=> GDP-4-dehydro-6-deoxy-D-mannose + H2O (R00888, EC 4.2.1.47). Catalysed by GDPmannose 4,6-dehydratase: GMDS (125102789).
2) GDP-4-dehydro-6-deoxy-D-mannose => GDP-L-fucose. GDP-L-fucose + NADP+ <=> GDP-4-dehydro-6-deoxy-D-mannose + NADPH + H+ (R05692, EC 1.1.1.271). Catalysed by GDP-L-fucose synthase: GFUS (125097202).

## Reaction sequence 7
1) L-Fucose => L-Fucose 1-phosphate. ATP + L-Fucose <=> ADP + L-Fucose 1-phosphate (R03161, EC 2.7.1.52). Catalysed by fucokinase: FCSK (125089059).
2) L-Fucose 1-phosphate => GDP-L-fucose. GTP + L-Fucose 1-phosphate <=> Diphosphate + GDP-L-fucose (R01951, EC 2.7.7.30). Catalysed by fucose-1-phosphate guanylyltransferase: FPGT (125097665).

## Reaction sequence 8 (genes listed for only part of it)
1) UDP-glucose => UDP-glucuronate. UDP-glucose + H2O + 2 NAD+ <=> UDP-glucuronate + 2 NADH + 2 H+ (R00286, EC 1.1.1.22). Catalysed by UDPglucose 6-dehydrogenase: UGDH (125093653).
2) UDP-glucuronate => UDP-D-xylose. UDP-glucuronate <=> UDP-D-xylose + CO2 (R01384, EC 4.1.1.35). Catalysed by UDP-glucuronate decarboxylase: UXS1 (125109031).
3) UDP-D-xylose <=> UDP-L-arabinose. Reaction R01473. No gene is listed for this step.

## Further reactions
dTDP-glucose => dTDP-4-oxo-6-deoxy-D-glucose. dTDP-glucose <=> dTDP-4-oxo-6-deoxy-D-glucose + H2O (R06513, EC 4.2.1.46). Catalysed by dTDP-glucose 4,6-dehydratase: TGDS (125094755).
D-Fructose 6-phosphate <=> D-Mannose 6-phosphate. D-Mannose 6-phosphate <=> D-Fructose 6-phosphate (R00772, EC 5.3.1.8). Catalysed by mannose-6-phosphate isomerase: MPI (125103823).
N-Acetyl-alpha-D-galactosamine 1-phosphate => UDP-N-acetyl-D-galactosamine. UTP + N-Acetyl-alpha-D-galactosamine 1-phosphate <=> Diphosphate + UDP-N-acetyl-D-galactosamine (R10183, EC 2.7.7.83). Catalysed by UDP-N-acetylglucosamine/UDP-N-acetylgalactosamine diphosphorylase: UAP1L1, UAP1.
D-Mannose 6-phosphate => 3-Deoxy-D-glycero-D-galacto-non-2-ulopyranosonate 9-phosphate. Phosphoenolpyruvate + D-Mannose 6-phosphate + H2O <=> 3-Deoxy-D-glycero-D-galacto-non-2-ulopyranosonate 9-phosphate + Orthophosphate (R11439, EC 2.5.1.132). Catalysed by sialic acid synthase: NANS.
3-Deoxy-D-glycero-D-galacto-non-2-ulopyranosonate => CMP-3-deoxy-D-glycero-D-galacto-non-2-ulopyranosonate. CTP + 3-Deoxy-D-glycero-D-galacto-non-2-ulopyranosonate <=> Diphosphate + CMP-3-deoxy-D-glycero-D-galacto-non-2-ulopyranosonate (R11441, EC 2.7.7.92). Catalysed by N-acylneuraminate/3-deoxy-D-glycero-D-galacto-nononate cytidylyltransferase: CMAS.
myo-Inositol => D-Glucuronate. myo-Inositol + Oxygen <=> D-Glucuronate + H2O (R01184, EC 1.13.99.1). Catalysed by inositol oxygenase: MIOX (125107920).
N-Acetyl-D-glucosamine => N-Acetyl-D-glucosamine 6-phosphate. ATP + N-Acetyl-D-glucosamine <=> ADP + N-Acetyl-D-glucosamine 6-phosphate (R01201, EC 2.7.1.59). Catalysed by N-acetylglucosamine kinase: NAGK (125108741).
UDP-glucose <=> UDP-alpha-D-galactose (R00291, EC 5.1.3.2). Catalysed by UDP-glucose 4-epimerase: GALE (125098237).
alpha-D-Glucose 6-phosphate <=> D-Fructose 6-phosphate (R13199, EC 5.3.1.9). Catalysed by glucose-6-phosphate isomerase: 125084748, GPI (125088960), 125097554.
D-Fructose => D-Fructose 6-phosphate. ATP + D-Fructose <=> ADP + D-Fructose 6-phosphate (R00760, EC 2.7.1.1). Catalysed by hexokinase: HK1, HKDC1, HK3, HK2.
D-Glucosamine => D-Glucosamine 6-phosphate. ATP + D-Glucosamine <=> ADP + D-Glucosamine 6-phosphate (R01961, EC 2.7.1.1). Catalysed by hexokinase: HK1, HKDC1, HK3, HK2.
N-Acetyl-D-galactosamine => N-Acetyl-alpha-D-galactosamine 1-phosphate. N-Acetyl-D-galactosamine + ATP <=> N-Acetyl-alpha-D-galactosamine 1-phosphate + ADP (R08967, EC 2.7.1.157). Catalysed by N-acetylgalactosamine kinase: GALK2 (125105386).

This pathway is Biosynthesis of nucleotide sugars - Lutra lutra (Eurasian river otter).
KEGG pathway llv01250
Class: Pathway map

## Modules complete in this genome
UDP-Glc biosynthesis, Glc => UDP-Glc (M00549)
UDP-Gal biosynthesis, Gal => UDP-Gal (M00554)
UDP-GlcNAc biosynthesis, eukaryotes, Fru-6P => UDP-GlcNAc (M00892)
CMP-Neu5Ac/Neu5Gc biosynthesis, animals, UDP-GlcNAc => CMP-Neu5Ac => CMP-Neu5Gc (M00955)
GDP-L-Fuc biosynthesis, GDP-Man => GDP-L-Fuc (M01016)
UDP-GlcNAc biosynthesis, GlcNAc => UDP-GlcNAc (M01003)
GDP-Man biosynthesis, Man => GDP-Man (M01015)
GDP-L-Fuc biosynthesis, L-Fuc => GDP-L-Fuc (M01001)
GDP-Man biosynthesis, Fru-6P => GDP-Man (M01000)
